Pathway: Thiamine metabolism - Bacillus thuringiensis YWC2-8
KEGG pathway bthy00730
Organism: Bacillus thuringiensis YWC2-8 (Prokaryotes > Bacteria > Bacilli > Bacillus)
The steps and any description are KEGG's general ones. This genome's genes are matched to them by orthology.
Only part of this genome's gene assignments is listed here.
Class: Metabolism > Metabolism of cofactors and vitamins

Reactions:
4-Amino-5-hydroxymethyl-2-methylpyrimidine diphosphate + 2-(2-Carboxy-4-methylthiazol-5-yl)ethyl phosphate => Thiamin monophosphate. 4-Amino-5-hydroxymethyl-2-methylpyrimidine diphosphate + 2-(2-Carboxy-4-methylthiazol-5-yl)ethyl phosphate <=> Thiamin monophosphate + Diphosphate + CO2 (R10712, EC 2.5.1.3). Catalysed by thiamine-phosphate pyrophosphorylase: thiE (AQ980_28525).
Thiamin monophosphate => Thiamine. Thiamin monophosphate + H2O <=> Thiamine + Orthophosphate (R02135, EC 3.1.3.1). Catalysed by alkaline phosphatase: AQ980_08090, AQ980_16210.
4-Amino-5-hydroxymethyl-2-methylpyrimidine diphosphate + 4-Methyl-5-(2-phosphooxyethyl)thiazole => Thiamin monophosphate. 4-Amino-5-hydroxymethyl-2-methylpyrimidine diphosphate + 4-Methyl-5-(2-phosphooxyethyl)thiazole <=> Diphosphate + Thiamin monophosphate (R03223, EC 2.5.1.3). Catalysed by thiamine-phosphate pyrophosphorylase: thiE.
D-Glyceraldehyde 3-phosphate + Pyruvate => 1-Deoxy-D-xylulose 5-phosphate. Pyruvate + D-Glyceraldehyde 3-phosphate <=> 1-Deoxy-D-xylulose 5-phosphate + CO2 (R05636, EC 2.2.1.7). Catalysed by 1-deoxy-D-xylulose-5-phosphate synthase: AQ980_08940.

Modules complete in this genome:
Thiamine salvage pathway, HMP/HET => TMP (M00899)
